One subsystem of Path2Models BMID000000142374, a genome-scale metabolic model of Zymomonas mobilis subsp. mobilis (strain ATCC 10988 / DSM 424 / LMG 404 / NCIMB 8938 / NRRL B-806 / ZM1): 3 reactions and 1 gene.
The model assigns no subsystems; reactions are grouped by the KEGG pathway of their KEGG reaction, so a group may be only a fragment of its pathway. Arrows are two-way because the pipeline did not curate directions.

- 2 Geranylgeranyl diphosphate <=> diphosphate(3-) + (1R,2R,3R)-prephytoene diphosphate in the intracellular. Geranylgeranyl-diphosphate:geranylgeranyl-diphosphate geranylgeranyltransferase (EC 2.5.1.32, 2.5.1.99), encoded by Zmob_0427.
- diphosphate(3-) + 15-cis-phytoene <=> (1R,2R,3R)-prephytoene diphosphate in the intracellular. prephytoene diphosphate:geranylgeranyl-diphosphate geranylgeranyltransferase (EC 2.5.1.32), encoded by Zmob_0427.
- diphosphate(3-) + all-trans-phytoene <=> (1R,2R,3R)-prephytoene diphosphate in the intracellular. prephytoene diphosphate:geranylgeranyl-diphosphate geranylgeranyltransferase (EC 2.5.1.32, 2.5.1.99), encoded by Zmob_0427.

Subsystem: Carotenoid biosynthesis